Neurosporaxanthin biosynthesis, fungi, lycopene => neurosporaxanthin in an organism or community that the file does not name
Subsystem of kegg_model (ArnaudBelcour/kegg2bipartitegraph), a genome-scale metabolic model of an organism or community that the file does not name. It holds 4 reactions and 4 genes.

1. 15-cis-phytoene:acceptor oxidoreductase (3,4-didehydrolycopene-forming)
   Lycopene + Reduced acceptor + Oxygen => 3,4-Dehydrolycopene + Acceptor + H2O  (cytosol)
   Genes: K15745

2. lycopene cyclase
   3,4-Dehydrolycopene => Torulene  (cytosol)
   Genes: K17841

3. torulene:oxygen 4',5'-oxidoreductase (bond-cleaving)
   Torulene + Oxygen => 4'-Apo-beta,psi-caroten-4'-al + 3-Methyl-2-butenal  (cytosol)
   Genes: K17842

4. 4'-apo-beta,psi-carotenal:NAD+ oxidoreductase
   4'-Apo-beta,psi-caroten-4'-al + NAD+ + H2O => Neurosporaxanthin + NADH + H+  (cytosol)
   Genes: K17819